Valine, leucine and isoleucine degradation - Streptococcus agalactiae 2-22 (serotype Ib)
KEGG pathway sagl00280
Organism: Streptococcus agalactiae 2-22 (serotype Ib) (Prokaryotes > Bacteria > Bacilli > Streptococcus)
The steps and any description are KEGG's general ones. This genome's genes are matched to them by orthology.
Class: Metabolism > Amino acid metabolism

[Reactions]
- L-Leucine <=> 4-Methyl-2-oxopentanoate. L-Leucine + 2-Oxoglutarate <=> 4-Methyl-2-oxopentanoate + L-Glutamate (R01090, EC 2.6.1.42). Catalysed by branched-chain amino acid aminotransferase: ilvE (GBS222_0982).
- Enzyme N6-(dihydrolipoyl)lysine => Enzyme N6-(lipoyl)lysine. Enzyme N6-(dihydrolipoyl)lysine + NAD+ <=> Enzyme N6-(lipoyl)lysine + NADH + H+ (R07618, EC 1.8.1.4). Catalysed by dihydrolipoyl dehydrogenase: GBS222_0752.
- Acetyl-CoA <=> Acetoacetyl-CoA. 2 Acetyl-CoA <=> CoA + Acetoacetyl-CoA (R00238, EC 2.3.1.9). Catalysed by acetyl-CoA C-acetyltransferase: GBS222_0444.
- L-Valine <=> 3-Methyl-2-oxobutanoic acid. L-Valine + 2-Oxoglutarate <=> 3-Methyl-2-oxobutanoic acid + L-Glutamate (R01214, EC 2.6.1.42). Catalysed by branched-chain amino acid aminotransferase: ilvE.
- L-Isoleucine <=> (S)-3-Methyl-2-oxopentanoic acid. L-Isoleucine + 2-Oxoglutarate <=> (S)-3-Methyl-2-oxopentanoic acid + L-Glutamate (R02199, EC 2.6.1.42). Catalysed by branched-chain amino acid aminotransferase: ilvE.

[Other genes on the map]
- GBS222_1070: 3-hydroxy-3-methylglutaryl-coenzyme
